Inositol phosphate metabolism in Arcobacter butzleri ED-1
Subsystem of Path2Models BMID000000141437, a genome-scale metabolic model of Arcobacter butzleri ED-1. It holds 4 reactions and 3 genes.
The model assigns no subsystems; reactions are grouped by the KEGG pathway of their KEGG reaction, so a group may be only a fragment of its pathway. Arrows are two-way because the pipeline did not curate directions.

- glycerone phosphate <-> D-glyceraldehyde 3-phosphate in the intracellular. D-glyceraldehyde-3-phosphate aldose-ketose-isomerase (EC 5.3.1.1), encoded by ABED_1929.
- H2O + 1D-myo-inositol 3-phosphate(2-) <-> myo-inositol + phosphate in the intracellular. 1D-myo-Inositol 3-phosphate phosphohydrolase (EC 3.1.3.25), encoded by ABED_0418 or ABED_1658.
- H2O + 1D-myo-inositol 4-phosphate(2-) <-> myo-inositol + phosphate in the intracellular. 1D-myo-Inositol 4-phosphate phosphohydrolase (EC 3.1.3.25), encoded by ABED_0418 or ABED_1658.
- H2O + 1D-myo-inositol 1-phosphate(2-) <-> myo-inositol + phosphate in the intracellular. 1D-myo-Inositol 1-phosphate phosphohydrolase (EC 3.1.3.25), encoded by ABED_0418 or ABED_1658.

Genes: ABED_1929, ABED_0418, ABED_1658